Path2Models BMID000000141634: D-Glutamine and D-glutamate metabolism
Organism: Shewanella baltica (strain OS155 / ATCC BAA-1091)
7 reactions and 25 genes.
The model assigns no subsystems; reactions are grouped by the KEGG pathway of their KEGG reaction, so a group may be only a fragment of its pathway. Arrows are two-way because the pipeline did not curate directions.

1. L-Glutamine amidohydrolase (MNXR32746_i), EC 1.4.1.13, 1.4.7.1, 3.5.1.2, 3.5.1.38, 4.3.3.6, 6.3.5.4, 6.3.5.5
   H2O + L-glutamine zwitterion ⇌ NH4(+) + L-glutamate  (intracellular)
   Genes: Sbal_3036 or Sbal_0306 or Sbal_1107 or Sbal_2233 or Sbal_4519 or MetaCyc_GCTA_824_MONOMER or MetaCyc_GCTA_1760_MONOMER or MetaCyc_GCTA_2917_MONOMER or MetaCyc_GCTA_3631_MONOMER or MetaCyc_GCTA_1202_MONOMER or MetaCyc_GCTA_1203_MONOMER or MetaCyc_GCTA_3122_MONOMER or MetaCyc_GCTA_3411_MONOMER or MetaCyc_GCTA_3412_MONOMER

2. L-glutamate:NAD+ oxidoreductase (deaminating) (MNXR32818_i), EC 1.4.1.2, 1.4.1.3, 1.4.1.4
   H2O + NAD(+) + L-glutamate ⇌ H(+) + NADH(2-) + NH4(+) + 2-oxoglutarate  (intracellular)
   Genes: Sbal_2440 or Sbal_1177 or Sbal_1178 or Sbal_2067 or MetaCyc_GCTA_2492_MONOMER

3. L-Glutamate:NADP+ oxidoreductase (deaminating) (MNXR33333_i), EC 1.4.1.13, 1.4.1.2, 1.4.1.3, 1.4.1.4
   H2O + NADP(+) + L-glutamate ⇌ H(+) + NH4(+) + 2-oxoglutarate + NADPH  (intracellular)
   Genes: Sbal_1177 or Sbal_1178 or Sbal_2067 or Sbal_2440 or MetaCyc_GCTA_1202_MONOMER or MetaCyc_GCTA_1203_MONOMER

4. D-Glutamine amidohydrolase (MNXR6613_i), EC 3.5.1.2, 3.5.1.35, 3.5.1.38
   NH4(+) + D-glutamate ⇌ D-glutamine + H2O  (intracellular)
   Genes: Sbal_3036

5. glutamate racemase (MNXR31606_i), EC 5.1.1.3
   L-glutamate ⇌ D-glutamate  (intracellular)
   Genes: Sbal_4177 or MetaCyc_GCTA_4308_MONOMER

6. UDP-N-acetylmuramoyl-L-alanine:D-glutamate ligase(ADP-forming) (MNXR5205_i), EC 6.3.2.9
   H(+) + ADP + phosphate + UDP-N-acetylmuramoyl-L-alanyl-D-glutamate(4-) ⇌ UDP-N-acetylmuramoyl-L-alaninate(3-) + ATP + D-glutamate  (intracellular)
   Genes: Sbal_0400 or MetaCyc_GCTA_407_MONOMER

7. UDP-N-acetylmuramate:L-alanine ligase (ADP-forming) (MNXR55986_i), EC 6.3.2.8
   H(+) + UDP-N-acetylmuramoyl-L-alaninate(3-) + ADP + phosphate ⇌ ATP + L-alanine zwitterion + UDP-N-acetyl-alpha-D-muramate  (intracellular)
   Genes: Sbal_0403 or MetaCyc_GCTA_410_MONOMER

Genes: Sbal_2440, Sbal_1177, Sbal_1178, Sbal_2067, MetaCyc_GCTA_2492_MONOMER, Sbal_3036, Sbal_0306, Sbal_1107, Sbal_2233, Sbal_4519, MetaCyc_GCTA_824_MONOMER, MetaCyc_GCTA_1760_MONOMER, MetaCyc_GCTA_2917_MONOMER, MetaCyc_GCTA_3631_MONOMER, MetaCyc_GCTA_1202_MONOMER, MetaCyc_GCTA_1203_MONOMER, MetaCyc_GCTA_3122_MONOMER, MetaCyc_GCTA_3411_MONOMER, MetaCyc_GCTA_3412_MONOMER, Sbal_0403, MetaCyc_GCTA_410_MONOMER, Sbal_0400, MetaCyc_GCTA_407_MONOMER, Sbal_4177, MetaCyc_GCTA_4308_MONOMER